AGORA2 Enterococcus faecalis CH188: Galactose metabolism
Organism: Enterococcus faecalis CH188
13 reactions and 25 genes.

- H2O + Lactose 6-phosphate <-> 6-Phospho-D-galactose + D-glucose in the cytosol. 6-phospho-beta-galactosidase (EC 3.2.1.85), no gene assigned.
- H2O + Lactose 6-phosphate <-> 6-Phospho-D-galactose + beta D-glucose in the cytosol. 6-phospho-beta-galactosidase (EC 3.2.1.85), encoded by EFNG_RS07130 or WP_002290548.1.
- 6-Phospho-D-galactose <-> D-Tagatose 6-phosphate in the cytosol. galactose-6-phosphate isomerase (EC 5.3.1.26), encoded by EFNG_RS07100 or EFNG_RS07105.
- 3-Ketolactose + H2O <-> 3-Keto-beta-D-galactose + beta D-glucose in the cytosol. 3-Ketolactose galactohydrolase, encoded by WP_002380382.1 or WP_002297670.1 or EFNG_RS12790.
- 2-Dehydro-3-deoxy-D-galactonate 6-phosphate <-> Glyceraldehyde 3-phosphate + Pyruvate in the cytosol. 2-dehydro-3-deoxy-6-phosphogalactonate aldolase (EC 4.1.2.21), encoded by EFNG_RS19655 or WP_002354733.1.
- D-Tagatose 1,6-biphosphate <-> Dihydroxyacetone phosphate + Glyceraldehyde 3-phosphate in the cytosol. Tagatose-bisphosphate aldolase (EC 4.1.2.40), encoded by EFNG_RS12800 or EFNG_RS07795 or EFNG_RS07115.
- D-Galactonate -> 2-Dehydro-3-deoxy-D-galactonate + H2O in the cytosol. galactonate dehydratase (EC 4.2.1.6), encoded by WP_002362832.1 or WP_002362832.1.
- H2O + Lactose -> D-Galactose + D-glucose in the cytosol. b-galactosidase (EC 3.2.1.23), encoded by (EFNG_RS12790 or WP_002297670.1 or WP_002380382.1) or (WP_002380382.1 or EFNG_RS12790 or WP_002297670.1).
- ATP + D-Galactose -> ADP + D-galactopyranose 1-phosphate + H+ in the cytosol. Galactokinase (EC 2.7.1.6), encoded by WP_002382071.1 or EFNG_RS09595.
- D-galactopyranose 1-phosphate + H+ + UTP <-> Diphosphate + UDP-D-galactose(2-) in the cytosol. Galactose-1-Phosphate Uridylyltransferase (EC 2.7.7.10, 2.7.7.64), encoded by EFNG_RS17315 or EFNG_RS09605 or WP_002393497.1 or WP_002380784.1.
- UDPglucose <-> UDP-D-galactose(2-) in the cytosol. UDPglucose 4-Epimerase (EC 5.1.3.2), encoded by EFNG_RS07545 or EFNG_RS14375 or EFNG_RS09600 or EFNG_RS17320.
- D-galactopyranose 1-phosphate + UDPglucose <-> D-Glucose 1-phosphate + UDP-D-galactose(2-) in the cytosol. UDPglucose-Hexose-1-Phosphate Uridylyltransferase (EC 2.7.7.12), no gene assigned.
- D-Glucose 1-phosphate + H+ + UTP <-> Diphosphate + UDPglucose in the cytosol. UTP-Glucose-1-Phosphate Uridylyltransferase (EC 2.7.7.9), encoded by EFNG_RS12515 or WP_002360159.1.

Genes: EFNG_RS07130, WP_002290548.1, EFNG_RS19655, WP_002354733.1, EFNG_RS07100, EFNG_RS07105, WP_002362832.1, WP_002382071.1, EFNG_RS09595, EFNG_RS17315, EFNG_RS09605, WP_002393497.1, WP_002380784.1, EFNG_RS12515, WP_002360159.1, WP_002380382.1, WP_002297670.1, EFNG_RS12790, EFNG_RS12800, EFNG_RS07795, EFNG_RS07115, EFNG_RS07545, EFNG_RS14375, EFNG_RS09600, EFNG_RS17320